One subsystem of AGORA2 Helicobacter pylori HP250BFiV, a genome-scale metabolic model of Helicobacter pylori HP250BFiV, version 2.01: 19 reactions and 8 genes.
Reactions are grouped by the subsystem they have in other AGORA2 strains.

reaction | equation | compartment | EC | gene rule | PMID
S-adenosylmethione:2-demthylmenaquinone methyltransferase (menaquinone 8) | 2-Demethylmenaquinone 8 + S-Adenosyl-L-methionine ⇌ S-Adenosyl-L-homocysteine + H+ + Menaquinone 8 | cytoplasm | - | 1159074.3.345.peg | -
Chorismate dehydratase | chorismate → 3-[(1-Carboxyvinyl)oxy]benzoate + H2O | cytoplasm | - | 1159074.3.1153.peg | -
Aminodeoxyfutalosine synthase | 3-[(1-Carboxyvinyl)oxy]benzoate + S-Adenosyl-L-methionine + H2O → 6-Amino-6-deoxyfutalosine + Bicarbonate + L-methionine | cytoplasm | - | 1159074.3.654.peg | -
Aminodeoxyfutalosine deaminase | 6-Amino-6-deoxyfutalosine + H2O → Futalosinate + Ammonium | cytoplasm | - | 1159074.3.189.peg | -
Futalosine hydrolase | Futalosinate + H2O → Dehypoxanthine futalosinate + Hypoxanthine | cytoplasm | - | 1159074.3.189.peg | -
Dehypoxanthine futalosine:S-adenosyl-L-methionine oxidoreductase (cyclizing) | S-Adenosyl-L-methionine + Dehypoxanthine futalosinate → Cyclic dehypoxanthine futalosine + 5-Deoxyadenosine + H+ + L-methionine | cytoplasm | - | 1159074.3.652.peg | -
1,4-dihydroxy-6-naphthoate synthase (predicted reaction) | Cyclic dehypoxanthine futalosine → 1,4-dihydroxy-6-naphthoate + D-Glyceraldehyde | cytoplasm | - | 1159074.3.1362.peg | -
1,4-dihydroxy-6-naphthoate octaprenyltransferase (predicted reaction) | 1,4-dihydroxy-6-naphthoate + H+ + all-trans-Octaprenyl diphosphate → 2-Demethylmenaquinol 8 + CO2 + Diphosphate | cytoplasm | - | 1159074.3.24.peg or 1159074.3.810.peg | -
S-adenosylmethione:2-demthylmenaquinole methyltransferase (menaquinone 8) | 2-Demethylmenaquinol 8 + S-Adenosyl-L-methionine → S-Adenosyl-L-homocysteine + H+ + Menaquinol 8 | cytoplasm | 2.1.1.163 | - | -
Aminodeoxyfutalosine nucleosidase | 6-Amino-6-deoxyfutalosine + H2O → Adenine + Dehypoxanthine futalosinate + H+ | cytoplasm | - | 1159074.3.189.peg | -
Chorismate pyruvate lyase | chorismate → 4-hydroxybenzoate + Pyruvate | cytoplasm | 4.1.3.40 | - | -
Hydroxybenzoate octaprenyltransferase | 4-hydroxybenzoate + all-trans-Octaprenyl diphosphate → 3-Octaprenyl-4-hydroxybenzoate + Diphosphate | cytoplasm | 2.5.1.39 | - | -
Octaprenyl-hydroxybenzoate decarboxylase | 3-Octaprenyl-4-hydroxybenzoate + H+ → 2-Octaprenylphenol + CO2 | cytoplasm | 4.1.1.- | - | -
2-Octaprenylphenol hydroxylase (anaerobic) | 2-Octaprenylphenol + 2 ATP + 3 H2O + NAD+ → 2-Octaprenyl-6-hydroxyphenol + 2 ADP + 3 H+ + NADH + 2 phosphate | cytoplasm | - | - | -
2-octaprenyl-6-hydroxyphenol methylase | 2-Octaprenyl-6-hydroxyphenol + S-Adenosyl-L-methionine → 2-Octaprenyl-6-methoxyphenol + S-Adenosyl-L-homocysteine + H+ | cytoplasm | 2.1.1.222, 2.1.1.64 | - | -
2-octaprenyl-6-methoxyphenol hydroxylase (anaerobic) | 2-Octaprenyl-6-methoxyphenol + 2 ATP + 3 H2O + NAD+ → 2-Octaprenyl-6-methoxy-1,4-benzoquinol + 2 ADP + 3 H+ + NADH + 2 phosphate | cytoplasm | 1.14.13.- | - | -
2-Octaprenyl-6-methoxy-benzoquinol methylase | 2-Octaprenyl-6-methoxy-1,4-benzoquinol + S-Adenosyl-L-methionine → 2-Octaprenyl-3-methyl-6-methoxy- 1,4-benzoquinol + S-Adenosyl-L-homocysteine + H+ | cytoplasm | 2.1.1.201 | - | -
2-Octaprenyl-3-methyl-6-methoxy-1,4-benzoquinol hydroxylase (anaerobic) | 2-Octaprenyl-3-methyl-6-methoxy- 1,4-benzoquinol + 2 ATP + 3 H2O + NAD+ → 2-Octaprenyl-3-methyl-5-hydroxy-6-methoxy-1,4-benzoquinol + 2 ADP + 3 H+ + NADH + 2 phosphate | cytoplasm | 1.14.13.- | - | -
3-Dimethylubiquinonol 3-methyltransferase | 2-Octaprenyl-3-methyl-5-hydroxy-6-methoxy-1,4-benzoquinol + S-Adenosyl-L-methionine → S-Adenosyl-L-homocysteine + H+ + Ubiquinol-8 | cytoplasm | 2.1.1.64 | - | -

Subsystem: Ubiquinone and other terpenoid-quinone biosynthesis